A KEGG organism pathway
Organism: Brachybacterium sp. P6-10-X1 (Prokaryotes > Bacteria > Actinomycetota > Brachybacterium)
Genes are placed on KEGG's reference pathway by orthology. The organism may not use every step.
Only part of this genome's gene assignments is listed here.

## Reaction sequence 1
Step 1: Acetyl-CoA <=> Acetyl phosphate. Acetyl-CoA + Orthophosphate <=> CoA + Acetyl phosphate (R00230, EC 2.3.1.8). Catalysed by phosphate acetyltransferase: BH708_18180.
Step 2: Acetyl phosphate <=> Acetate. ATP + Acetate <=> ADP + Acetyl phosphate (R00315, EC 2.7.2.1). Catalysed by acetate kinase: BH708_18175.

The pathway described above: Taurine and hypotaurine metabolism - Brachybacterium sp. P6-10-X1
KEGG pathway brx00430
Class: Metabolism > Metabolism of other amino acids

## Modules complete in this genome
Phosphate acetyltransferase-acetate kinase pathway, acetyl-CoA => acetate (M00579)
